Path2Models BMID000000141426: Amino sugar and nucleotide sugar metabolism
Organism: Shewanella denitrificans (strain OS217 / ATCC BAA-1090 / DSM 15013)
31 reactions and 45 genes.
The model assigns no subsystems; reactions are grouped by the KEGG pathway of their KEGG reaction, so a group may be only a fragment of its pathway. Arrows are two-way because the pipeline did not curate directions.

1. UTP:alpha-D-glucose-1-phosphate uridylyltransferase, EC 2.7.7.9
   H(+) + diphosphate(3-) + UDP-D-glucose(2-) ⇌ H(+) + UTP (3-) + alpha-D-glucose 1-phosphate(2-)  (intracellular)
   Genes: Sden_2596 or MetaCyc_GHKQ_2697_MONOMER
   KEGG R00289

2. alpha-D-Glucose 1-phosphate 1,6-phosphomutase, EC 5.4.2.10, 5.4.2.2, 5.4.2.5, 5.4.2.6, 5.4.2.8
   alpha-D-glucose 6-phosphate(2-) ⇌ alpha-D-glucose 1-phosphate(2-)  (intracellular)
   Genes: Sden_1985 or MetaCyc_GHKQ_2039_MONOMER or MetaCyc_GHKQ_2058_MONOMER
   KEGG R00959

3. CTP:alpha-D-glucose-1-phosphate cytidylyltransferase, EC 2.7.7.33
   H(+) + diphosphate(3-) + CDP-D-glucose(2-) ⇌ H(+) + CTP(3-) + alpha-D-glucose 1-phosphate(2-)  (intracellular)
   Genes: Sden_2657
   KEGG R00956

4. CTP:N-acetylneuraminate cytidylyltransferase, EC 2.7.7.43
   H(+) + diphosphate(3-) + CMP-N-acetyl-beta-neuraminate ⇌ N-acetylneuraminate + CTP(3-)  (intracellular)
   Genes: Sden_1288
   KEGG R01117

5. phosphoenolpyruvate:N-acetyl-D-mannosamine C-(1-carboxyvinyl)transferase (phosphate-hydrolysing, 2-carboxy-2-oxoethyl-forming), EC 2.5.1.56, 4.1.3.19
   H2O + N-acetyl-alpha-D-mannosamine + phosphoenolpyruvate ⇌ N-acetylneuraminate + phosphate  (intracellular)
   Genes: Sden_1289 or Sden_3113
   KEGG R01804

6. CTP:N-glycoloylneuraminate cytidylyltransferase, EC 2.7.7.43
   H(+) + diphosphate(3-) + CMP-N-glycoloyl-beta-neuraminate(2-) ⇌ N-glycoloylneuraminate + CTP(3-)  (intracellular)
   Genes: Sden_1288
   KEGG R04215

7. UDP-glucose:alpha-D-galactose-1-phosphate uridylyltransferase, EC 2.7.7.12
   alpha-D-galactose 1-phosphate(2-) + UDP-D-glucose(2-) ⇌ alpha-D-glucose 1-phosphate(2-) + UDP-alpha-D-galactose  (intracellular)
   KEGG R00955

8. UDP-glucose 4-epimerase, EC 5.1.3.2
   UDP-D-glucose(2-) ⇌ UDP-alpha-D-galactose  (intracellular)
   Genes: Sden_2597 or Sden_2644 or MetaCyc_GHKQ_2698_MONOMER or MetaCyc_GHKQ_2745_MONOMER
   KEGG R00291

9. UTP:N-acetyl-alpha-D-glucosamine-1-phosphate uridylyltransferase, EC 2.7.7.23
   H(+) + diphosphate(3-) + UDP-N-acetyl-alpha-D-glucosamine(2-) ⇌ H(+) + UTP (3-) + N-acetyl-alpha-D-glucosamine 1-phosphate(2-)  (intracellular)
   Genes: Sden_3748 or MetaCyc_GHKQ_3875_MONOMER
   KEGG R00416

10. Acetyl-CoA:D-glucosamine-1-phosphate N-acetyltransferase, EC 2.3.1.157
   H(+) + CoA + N-acetyl-alpha-D-glucosamine 1-phosphate(2-) ⇌ acetyl-CoA(4-) + alpha-D-glucosamine 1-phosphate(1-)  (intracellular)
   Genes: Sden_3748 or MetaCyc_GHKQ_3875_MONOMER
   KEGG R05332

11. acetyl-CoA:D-glucosamine-6-phosphate N-acetyltransferase, EC 2.3.1.4
   H(+) + CoA + N-acetyl-D-glucosamine 6-phosphate ⇌ acetyl-CoA(4-) + 2-ammonio-2-deoxy-D-glucopyranose 6-phosphate(1-)  (intracellular)
   Genes: Sden_2704
   KEGG R02058

12. L-glutamine:D-fructose-6-phosphate isomerase (deaminating), EC 2.6.1.16
   L-glutamine zwitterion + beta-D-fructofuranose 6-phosphate(2-) ⇌ 2-ammonio-2-deoxy-D-glucopyranose 6-phosphate(1-) + L-glutamate  (intracellular)
   Genes: Sden_2705 or Sden_3743 or Sden_1594 or MetaCyc_GHKQ_3870_MONOMER or MetaCyc_GHKQ_2808_MONOMER
   KEGG R00768

13. N-Acetyl-D-glucosamine-6-phosphate amidohydrolase, EC 3.5.1.25
   H2O + N-acetyl-D-glucosamine 6-phosphate ⇌ acetate + 2-ammonio-2-deoxy-D-glucopyranose 6-phosphate(1-)  (intracellular)
   Genes: Sden_2704 or MetaCyc_GHKQ_2807_MONOMER
   KEGG R02059

14. D-Glucosamine 1-phosphate 1,6-phosphomutase, EC 5.4.2.10, 5.4.2.2
   alpha-D-glucosamine 1-phosphate(1-) ⇌ 2-ammonio-2-deoxy-D-glucopyranose 6-phosphate(1-)  (intracellular)
   Genes: Sden_1002 or MetaCyc_GHKQ_1034_MONOMER
   KEGG R02060

15. D-glucosamine-6-phosphate aminohydrolase (ketol isomerizing), EC 3.5.99.6
   H2O + 2-ammonio-2-deoxy-D-glucopyranose 6-phosphate(1-) ⇌ NH4(+) + beta-D-fructofuranose 6-phosphate(2-)  (intracellular)
   Genes: Sden_1594 or Sden_2705 or Sden_3743
   KEGG R00765

16. alpha-D-Glucose 6-phosphate ketol-isomerase, EC 5.3.1.9
   beta-D-fructofuranose 6-phosphate(2-) ⇌ alpha-D-glucose 6-phosphate(2-)  (intracellular)
   Genes: Sden_2735 or MetaCyc_GHKQ_2838_MONOMER
   KEGG R02740

17. Protein-N(pai)-phosphohistidine:sugar N(pai)-phosphotransferase, EC 2.7.1.69
   2 H(+) + alpha-D-glucose 6-phosphate(2-) + Protein histidine ⇌ D-glucopyranose + Protein N(pi)-phospho-L-histidine  (intracellular)
   Genes: Sden_1548 or Sden_1816
   KEGG R02738

18. Protein-N(pai)-phosphohistidine:sugar N(pai)-phosphotransferase, EC 2.7.1.69
   2 H(+) + N-acetyl-beta-muramate 6-phosphate + Protein histidine ⇌ N-acetylmuramate + Protein N(pi)-phospho-L-histidine  (intracellular)
   Genes: Sden_1816
   KEGG R08559

19. ATP:D-fructose 6-phosphotransferase, EC 2.7.1.1, 2.7.1.4
   H(+) + ADP + beta-D-fructofuranose 6-phosphate(2-) ⇌ beta-D-fructofuranose + ATP  (intracellular)
   Genes: Sden_2603
   KEGG R00760, R00867

20. D-mannose 6-phosphate 1,6-phosphomutase, EC 5.4.2.8
   alpha-D-mannose 1-phosphate(2-) ⇌ D-mannopyranose 6-phosphate(2-)  (intracellular)
   Genes: Sden_1966
   KEGG R01818

21. ATP:D-galactose 1-phosphotransferase, EC 2.7.1.6
   H(+) + alpha-D-galactose 1-phosphate(2-) + ADP ⇌ ATP + D-galactopyranose  (intracellular)
   Genes: Sden_0414
   KEGG R01092

22. Phosphoenolpyruvate:UDP-N-acetyl-D-glucosamine 1-carboxyvinyl-transferase, EC 2.5.1.7
   UDP-N-acetyl-alpha-D-glucosamine(2-) + phosphoenolpyruvate ⇌ UDP-N-acetyl-3-O-(1-carboxylatovinyl)-alpha-D-glucosamine + phosphate  (intracellular)
   Genes: Sden_0502 or MetaCyc_GHKQ_524_MONOMER
   KEGG R00660

23. UDP-N-acetylmuramate:NADP+ oxidoreductase, EC 1.1.1.158
   H(+) + NADH(2-) + UDP-N-acetyl-3-O-(1-carboxylatovinyl)-alpha-D-glucosamine ⇌ UDP-N-acetyl-alpha-D-muramate + NAD(+)  (intracellular)
   Genes: Sden_0153
   KEGG R03191

24. UDP-N-acetylmuramate:NADP+ oxidoreductase, EC 1.1.1.158
   H(+) + UDP-N-acetyl-3-O-(1-carboxylatovinyl)-alpha-D-glucosamine + NADPH ⇌ NADP(+) + UDP-N-acetyl-alpha-D-muramate  (intracellular)
   Genes: Sden_0153 or MetaCyc_GHKQ_156_MONOMER
   KEGG R03192

25. chitobiose N-acetylglucosaminohydrolase, EC 3.2.1.52
   N,N'-diacetylchitobiose + H2O ⇌ 2 N-acetyl-D-glucosamine  (intracellular)
   Genes: Sden_0553 or Sden_1945 or MetaCyc_GHKQ_576_MONOMER or MetaCyc_GHKQ_2018_MONOMER
   KEGG R00022, R06141

26. D-Mannitol:NAD+ 2-oxidoreductase, EC 3.2.1.14
   H2O + chitin ⇌ N-acetyl-D-glucosamine + chitin  (intracellular)
   Genes: Sden_2070 or Sden_2136 or Sden_3140
   KEGG R01206, R06081

27. [1,4-(N-Acetyl-beta-D-glucosaminyl)]n glycanohydrolase, EC 3.2.1.14
   H2O + chitin ⇌ N-acetyl-D-glucosaminide + chitin  (intracellular)
   Genes: Sden_2070 or Sden_2136 or Sden_3140
   KEGG R02334, R06082

28. CDPglucose 4,6-hydro-lyase, EC 4.2.1.45
   CDP-4-dehydro-6-deoxy-D-glucose(2-) + H2O ⇌ CDP-D-glucose(2-)  (intracellular)
   Genes: Sden_2656
   KEGG R02426

29. UDP-N-acetylglucosamine hydro-lyase (inverting; UDP-2-acetamido-2,6-dideoxy-beta-L-arabino-hexos-4-ulose-forming), EC 4.2.1.115
   UDP-N-acetyl-alpha-D-glucosamine(2-) ⇌ UDP-2-acetamido-2,6-dideoxy-beta-L-arabino-hex-4-ulose + H2O  (intracellular)
   Genes: Sden_1286
   KEGG R09697

30. phosphoenolpyruvate:N-acetyl-D-mannosamine-6-phosphate C-(1-carboxyvinyl)transferase (phosphate-hydrolysing, 2-carboxy-2-oxoethyl-forming), EC 2.5.1.56, 2.5.1.57
   N-acetyl-D-mannosamine-6-phosphate + H2O + phosphoenolpyruvate ⇌ N-acetylneuraminate-9-phosphate + phosphate  (intracellular)
   Genes: Sden_1289 or Sden_3113 or MetaCyc_GHKQ_1331_MONOMER
   KEGG R04435

31. N-acetylmuramate 6-phosphate hydro-lyase (N-acetyl-D-glucosamine 6-phosphate forming), EC 4.2.1.126
   (R)-lactate + N-acetyl-D-glucosamine 6-phosphate ⇌ N-acetyl-beta-muramate 6-phosphate + H2O  (intracellular)
   KEGG R08555

Genes: Sden_1548, Sden_1816, Sden_2735, MetaCyc_GHKQ_2838_MONOMER, Sden_1985, MetaCyc_GHKQ_2039_MONOMER, MetaCyc_GHKQ_2058_MONOMER, Sden_2596, MetaCyc_GHKQ_2697_MONOMER, Sden_2603, Sden_1966, Sden_2597, Sden_2644, MetaCyc_GHKQ_2698_MONOMER, MetaCyc_GHKQ_2745_MONOMER, Sden_0414, Sden_2705, Sden_3743, Sden_1594, MetaCyc_GHKQ_3870_MONOMER, MetaCyc_GHKQ_2808_MONOMER, Sden_2657, Sden_3748, MetaCyc_GHKQ_3875_MONOMER, Sden_1288, Sden_2704, MetaCyc_GHKQ_2807_MONOMER, Sden_1002, MetaCyc_GHKQ_1034_MONOMER, Sden_0502, MetaCyc_GHKQ_524_MONOMER, Sden_0153, MetaCyc_GHKQ_156_MONOMER, Sden_1289, Sden_3113, Sden_0553, Sden_1945, MetaCyc_GHKQ_576_MONOMER, MetaCyc_GHKQ_2018_MONOMER, Sden_2070, Sden_2136, Sden_3140, Sden_2656, Sden_1286, MetaCyc_GHKQ_1331_MONOMER